Lipoic acid metabolism in Corynebacterium aurimucosum (strain ATCC 700975 / DSM 44827 / CN-1)
Subsystem of Path2Models BMID000000141198, a genome-scale metabolic model of Corynebacterium aurimucosum (strain ATCC 700975 / DSM 44827 / CN-1). It holds 6 reactions and 4 genes.
The model assigns no subsystems; reactions are grouped by the KEGG pathway of their KEGG reaction, so a group may be only a fragment of its pathway. Arrows are two-way because the pipeline did not curate directions.

1. R07771 (MNXR60509_i), EC 2.7.7.63
   AMP + a [lipoyl-carrier protein] N6-lipoyl-L-lysine <=> lipoyl-AMP(1-) + apoprotein  (intracellular)
   Genes: CAURI_RS05065

2. ATP:lipoate adenylyltransferase (MNXR8719_i), EC 2.7.7.63
   H(+) + lipoate + ATP <=> diphosphate(3-) + lipoyl-AMP(1-)  (intracellular)
   Genes: CAURI_RS05065 or MetaCyc_GMCS_1346_MONOMER

3. lipoyl-[acp]:protein N6-lipoyltransferase (MNXR60508_i), EC 2.3.1.181
   holo-[acyl-carrier protein] + a [lipoyl-carrier protein] N6-lipoyl-L-lysine <=> Lipoyl-[acp] + apoprotein  (intracellular)
   Genes: lipB

4. octanoyl-[acp]:sulfur sulfurtransferase (MNXR60507_i), EC 2.8.1.8
   2 5'-deoxyadenosine + 2 L-methionine zwitterion + Lipoyl-[acp] <=> 2 S-adenosyl-L-methionine + 2 a sulfur acceptor + octanoyl-[acyl-carrier protein]  (intracellular)
   Genes: lipA

5. protein N6-(octanoyl)lysine:sulfur sulfurtransferase (MNXR60506_i), EC 2.8.1.8
   2 5'-deoxyadenosine + 2 L-methionine zwitterion + a [lipoyl-carrier protein] N6-lipoyl-L-lysine <=> 2 S-adenosyl-L-methionine + Protein N6-(octanoyl)lysine + 2 a sulfur acceptor  (intracellular)
   Genes: lipA

6. octanoyl-[acp]:protein N6-octanoyltransferase (MNXR48828_i), EC 2.3.1.181
   apoprotein + octanoyl-[acyl-carrier protein] <=> Protein N6-(octanoyl)lysine + holo-[acyl-carrier protein]  (intracellular)
   Genes: lipB

Genes: lipA, lipB, CAURI_RS05065, MetaCyc_GMCS_1346_MONOMER